# Nitrogen cycle - Streptomyces sirii
KEGG pathway ssir01310
Organism: Streptomyces sirii (Prokaryotes > Bacteria > Actinomycetota > Streptomyces)
Projected from a reference pathway through KEGG orthologs, so not all of it need apply to this organism.
Only part of this genome's gene assignments is listed here.
Class: Pathway map

## Reactions
  Nitrite => Ammonia. Ammonia + 3 NAD+ + 2 H2O <=> Nitrite + 3 NADH + 3 H+ (R00787, EC 1.7.1.15). Catalysed by nitrite reductase (NADH) small subunit: nirD (WAB15_14340).
